KBase model GCF_000972245.3: Phenylalanine metabolism
Organism: Priestia filamentosa
5 reactions and 8 genes.
The model file names no subsystems; reactions are grouped by the subsystem or pathway that their identifiers have in BiGG, VMH, KEGG or MetaCyc, so a group may be only a fragment of its pathway.

- H2O + H+ + 2-Phenylacetamide <=> NH3 + PACT in the cytosol. 2-phenylacetamide amidohydrolase (EC 3.5.1.4), encoded by BEH_RS08675 and BEH_RS21605.
- H2O + NAD + alpha-Tolualdehyde <=> NADH + H+ + PACT in the cytosol. Phenylacetaldehyde:NAD+ oxidoreductase (EC 1.2.1.39, 1.2.1.5), encoded by BEH_RS11180.
- NAD + 4 H+ + (3S)-3-Hydroxyadipyl-CoA <=> NADH + 3-Oxoadipyl-CoA in the cytosol. (S)-3-hydroxyacyl-CoA:NAD+ oxidoreductase (EC 1.1.1.157, 1.1.1.35), encoded by BEH_RS22390 and BEH_RS11185.
- Pyruvate + Acetaldehyde <=> 4-Hydroxy-2-oxovalerate in the cytosol. 4-hydroxy-2-oxopentanoate pyruvate-lyase (acetaldehyde-forming) (EC 4.1.3.39), encoded by BEH_RS08655.
- 2-Oxoglutarate + L-Phenylalanine <=> L-Glutamate + Phenylpyruvate in the cytosol. L-Phenylalanine:2-oxoglutarate aminotransferase (EC 2.6.1.1, 2.6.1.5, 2.6.1.57), encoded by BEH_RS01245 or BEH_RS18785.

Genes: BEH_RS08675, BEH_RS21605, BEH_RS22390, BEH_RS11185, BEH_RS08655, BEH_RS11180, BEH_RS01245, BEH_RS18785